One subsystem of Core_model_1_0_0_alpha (Subasree514/Flux_Simulations), a genome-scale metabolic model of an organism or community that the file does not name: 5 reactions.

1. ARGINASE-RXN:Arginase, EC 3.5.3.1
   L-Arginine + H2O => L-ORNITHINE + Urea  (mitochondrion)

2. RXN-13202:carbamoyl-phosphate synthetase I, EC 6.3.4.16
   2 ATP + H2O + CARBON-DIOXIDE + NH3 => Pi + 2 ADP + 3 H+ + CARBAMOYL-P  (plastid)

3. ORNCARBAMTRANSFER-RXN:Ornithine carbamoyltransferase, EC 2.1.3.3
   L-ORNITHINE + CARBAMOYL-P <=> H+ + Pi + L-CITRULLINE  (plastid)

4. ARGSUCCINSYN-RXN:argininosuccinate synthetase, EC 6.3.4.5
   L-ASPARTATE + ATP + L-CITRULLINE => PPi + H+ + AMP + L-ARGININO-SUCCINATE  (plastid)

5. ARGSUCCINLYA-RXN:Argininosuccinate lyase, EC 4.3.2.1
   L-ARGININO-SUCCINATE => L-Arginine + Fumarate  (plastid)

Subsystem: urea cycle